Transport, Mitochondrial in Komagataella phaffii GS115
Subsystem of iFS670 (fjsaitua/RY-dFBA), a genome-scale metabolic model of Komagataella phaffii GS115. It holds 91 reactions and 18 genes.

reaction | equation | compartment | EC | gene rule | PMID
2DDA7Ptm: 2-Dehydro-3-deoxy-D-arabino-heptonate7-phohsphate mitochondrial transport via diffusion | 2-Dehydro-3-deoxy-D-arabino-heptonate 7-phosphate [cytoplasm] <=> 2-Dehydro-3-deoxy-D-arabino-heptonate 7-phosphate [mitochondrion] | several | - | - | -
2DHPtm: 2-Dehydropantoate mitochondrial transport | 2-Dehydropantoate [cytoplasm] <=> 2-Dehydropantoate [mitochondrion] | several | - | - | -
2MBALDtm: 2-Methylbutanal transport mitochondrial | 2-methylbutyraldehyde [cytoplasm] <=> 2-methylbutyraldehyde [mitochondrion] | several | - | - | -
2MBTOHtm: 2-methyl-1-butanol transport mitochondrial | 2-methyl-1-butanol [cytoplasm] <=> 2-methyl-1-butanol [mitochondrion] | several | - | - | -
2MPPALtm: 2-methylpropanal transport mitochondrial | 2-methylpropanal [cytoplasm] <=> 2-methylpropanal [mitochondrion] | several | - | - | -
2OBUTtm: 2obut transporter mitochondrial | 2-Oxobutanoate [cytoplasm] <=> 2-Oxobutanoate [mitochondrion] | several | - | - | -
2OXOADPtim: 2-oxoadipate transport out of mitochondria via diffusion | 2-Oxoadipate [mitochondrion] => 2-Oxoadipate [cytoplasm] | several | - | - | -
2PHETOHtm: 2-phenylethanol reversible transport, mitochondrial | 2-phenylethanol [mitochondrion] <=> 2-phenylethanol [cytoplasm] | several | - | - | -
34HPPt2m: 3-4-hydroxyphenylpyruvate mitochondrial transport via proton symport | H+ [cytoplasm] + 3-(4-Hydroxyphenyl)pyruvate [cytoplasm] <=> H+ [mitochondrion] + 3-(4-Hydroxyphenyl)pyruvate [mitochondrion] | several | - | - | -
3C3HMPtm: 2-Isopropylmalate transport, diffusion, mitochondrial | 3-Carboxy-3-hydroxy-4-methylpentanoate [cytoplasm] <=> 3-Carboxy-3-hydroxy-4-methylpentanoate [mitochondrion] | several | - | - | -
3DH5HPBtm: 3-Hexaprenyl-4,5-dihydroxybenzoate transport, mitochondrial | 3-Hexaprenyl-4,5-dihydroxybenzoate [cytoplasm] <=> 3-Hexaprenyl-4,5-dihydroxybenzoate [mitochondrion] | several | - | - | -
3MBALDtm: 3-methylbutanal transport mitochondrial | 3-Methylbutanal [cytoplasm] <=> 3-Methylbutanal [mitochondrion] | several | - | - | -
3MOBtm: 3-methyl-2-oxobutanoate transport, diffusion, mitochondrial | 3-Methyl-2-oxobutanoate [cytoplasm] <=> 3-Methyl-2-oxobutanoate [mitochondrion] | several | - | - | -
3MOPtm: 3-Methyl-2-oxopentanoate transport, diffusion, mitochondrial | (S)-3-Methyl-2-oxopentanoate [cytoplasm] <=> (S)-3-Methyl-2-oxopentanoate [mitochondrion] | several | - | - | -
3OPHB_5tm: 3-Octaprenyl-4-hydroxybenzoate mitochondrial transport | 3-Hexaprenyl-4-hydroxybenzoate [cytoplasm] <=> 3-Hexaprenyl-4-hydroxybenzoate [mitochondrion] | several | - | - | -
4ABZtm: 4-Aminobenzoate mitochondrial transport via diffusion | 4-Aminobenzoate [cytoplasm] <=> 4-Aminobenzoate [mitochondrion] | several | - | - | -
4HBZtm: 4-Hydroxybenzoate mitochondrial transport | 4-Hydroxybenzoate [cytoplasm] <=> 4-Hydroxybenzoate [mitochondrion] | several | - | - | -
5AOPtm: 5-Aminolevulinate mitochondrial transport | 5-Amino-4-oxopentanoate [cytoplasm] <=> 5-Amino-4-oxopentanoate [mitochondrion] | several | - | - | -
ACALDtm: acetaldehyde mitochondrial diffusion | Acetaldehyde [mitochondrion] <=> Acetaldehyde [cytoplasm] | several | - | - | -
ACPtm: Acyl carrier protein transport, mitochondrial | acyl carrier protein [mitochondrion] <=> acyl carrier protein [cytoplasm] | several | - | - | -
ACRNtm: O-acetylcarnintine transport into mitochondria via diffusion | O-Acetylcarnitine [cytoplasm] => O-Acetylcarnitine [mitochondrion] | several | - | - | -
ACtm: acetate transport, mitochondrial | Acetate [cytoplasm] <=> Acetate [mitochondrion] | several | - | - | -
AHCYStm: S-adenosyl-L-homocysteine reversible transport, mitochondrial | S-Adenosyl-L-homocysteine [cytoplasm] <=> S-Adenosyl-L-homocysteine [mitochondrion] | several | - | - | -
ALAtmi: Alanine transport from mitochondia to cytoplasm | L-Alanine [mitochondrion] => L-Alanine [cytoplasm] | several | - | - | -
AMETtm: S-Adenosyl-L-methionine reversible transport, mitochondrial | S-Adenosyl-L-methionine [cytoplasm] <=> S-Adenosyl-L-methionine [mitochondrion] | several | - | PAS_chr3_0036 | -
ATPtm-H: ADP/ATP transporter, mitochondrial | H+ [cytoplasm] + ADP [cytoplasm] + ATP [mitochondrion] => H+ [mitochondrion] + ATP [cytoplasm] + ADP [mitochondrion] | several | - | PAS_chr4_0210 | -
CITtbm: citrate transport, mitochondrial | Citrate [cytoplasm] + Phosphoenolpyruvate [mitochondrion] <=> Citrate [mitochondrion] + Phosphoenolpyruvate [cytoplasm] | several | - | PAS_chr3_0177 | -
CITtam: citrate transport, mitochondrial | Citrate [cytoplasm] + L-Malate [mitochondrion] <=> Citrate [mitochondrion] + L-Malate [cytoplasm] | several | - | PAS_chr3_0177 | -
CITtcm: citrate transport, mitochondrial | Citrate [cytoplasm] + Isocitrate [mitochondrion] <=> Isocitrate [cytoplasm] + Citrate [mitochondrion] | several | - | PAS_chr3_0177 | -
MALtm: malate transport, mitochondrial | Phosphate [mitochondrion] + L-Malate [cytoplasm] => Phosphate [cytoplasm] + L-Malate [mitochondrion] | several | - | PAS_chr4_0877 | -
CO2tm: CO2 transport diffusion, mitochondrial | CO2 [cytoplasm] <=> CO2 [mitochondrion] | several | - | - | -
COAtim: CoA transporter mitochondrial, irreversible | CoA [cytoplasm] => CoA [mitochondrion] | several | - | PAS_chr1-3_0250 | -
CRNCARtm: carnithine-acetylcarnithine carrier, mitochondrial | O-Acetylcarnitine [cytoplasm] + L-Carnitine [mitochondrion] => O-Acetylcarnitine [mitochondrion] + L-Carnitine [cytoplasm] | several | - | PAS_chr2-2_0355 | -
CRNtim: L-carnitine transport out of mitochondria via diffusion | L-Carnitine [mitochondrion] => L-Carnitine [cytoplasm] | several | - | - | -
CTPtm: CTP/CMP antiport | 2 H+ [cytoplasm] + CMP [mitochondrion] + CTP [cytoplasm] => 2 H+ [mitochondrion] + CMP [cytoplasm] + CTP [mitochondrion] | several | - | PAS_chr1-4_0423 | -
DHAPtm: dihydroxyacetone phosphate transport, mitochondrial | Dihydroxyacetone phosphate [mitochondrion] => Dihydroxyacetone phosphate [cytoplasm] | several | - | - | -
DHNPTtm: dhnpt mitochondrial transport | Dihydroneopterin [cytoplasm] <=> Dihydroneopterin [mitochondrion] | several | 5.1.99. | - | -
DHPTtm: Dihydropteroate mitochondrial transport via diffusion | Dihydropteroate [cytoplasm] <=> Dihydropteroate [mitochondrion] | several | - | - | -
D-LACtm: D-lactate transport, mitochondrial | H+ [cytoplasm] + D-Lactate [cytoplasm] <=> H+ [mitochondrion] + D-Lactate [mitochondrion] | several | - | - | -
D-LACt2m: D-lactate/pyruvate antiport, mitochondrial | Pyruvate [mitochondrion] + D-Lactate [cytoplasm] <=> Pyruvate [cytoplasm] + D-Lactate [mitochondrion] | several | - | - | -
PYRt2m: pyruvate mitochondrial transport via proton symport | H+ [cytoplasm] + Pyruvate [cytoplasm] <=> H+ [mitochondrion] + Pyruvate [mitochondrion] | several | - | - | -
ETOHtm: ethanol transport to mitochondria diffusion | Ethanol [cytoplasm] => Ethanol [mitochondrion] | several | - | - | -
FA120ACPtm: fatty-acyl-ACP mitochondrial transport | Dodecanoyl-ACP (n-C12:0ACP) [mitochondrion] => Dodecanoyl-ACP (n-C12:0ACP) [cytoplasm] | several | - | - | -
FA140ACPtm: fatty-acyl-ACP mitochondrial transport | Myristoyl-ACP (n-C14:0ACP) [mitochondrion] => Myristoyl-ACP (n-C14:0ACP) [cytoplasm] | several | - | - | -
FA160ACPtm: fatty-acyl-ACP mitochondrial transport | Palmitoyl-ACP (n-C16:0ACP) [mitochondrion] => Palmitoyl-ACP (n-C16:0ACP) [cytoplasm] | several | - | - | -
FA161ACPtm: fatty-acyl-ACP mitochondrial transport | cis-hexadec-9-enoyl-[acyl-carrier protein] (n-C16:1) [mitochondrion] => cis-hexadec-9-enoyl-[acyl-carrier protein] (n-C16:1) [cytoplasm] | several | - | - | -
FA180ACPtm: fatty-acyl-ACP mitochondrial transport | Octadecanoyl-ACP (n-C18:0ACP) [mitochondrion] => Octadecanoyl-ACP (n-C18:0ACP) [cytoplasm] | several | - | - | -
FA181ACPtm: fatty-acyl-ACP mitochondrial transport | cis-octadec-11-enoyl-[acyl-carrier protein] (n-C18:1) [mitochondrion] => cis-octadec-11-enoyl-[acyl-carrier protein] (n-C18:1) [cytoplasm] | several | - | - | -
FA182ACPtm: fatty-acyl-ACP mitochondrial transport | Octadecynoyl-ACP (n-C18:2ACP) [mitochondrion] => Octadecynoyl-ACP (n-C18:2ACP) [cytoplasm] | several | - | - | -
FADFMNtm: FAD/FMN antiport | FAD [cytoplasm] + FMN [mitochondrion] => FAD [mitochondrion] + FMN [cytoplasm] | several | - | PAS_chr3_0429 | -
GCALDtm: glycoaldehyde mitochondrial transport | Glycolaldehyde [cytoplasm] <=> Glycolaldehyde [mitochondrion] | several | - | - | -
GLUt5m: L-glutamate transport into mitochondria via hydroxide ion antiport | L-Glutamate [cytoplasm] + hydroxide ion [mitochondrion] => L-Glutamate [mitochondrion] + hydroxide ion [cytoplasm] | several | - | - | -
PIt5m: phosphate transport via hydroxide ion symport, mitochondrial | Phosphate [cytoplasm] + hydroxide ion [mitochondrion] <=> Phosphate [mitochondrion] + hydroxide ion [cytoplasm] | several | - | PAS_chr4_0488 | -
GLUt7m: Glutamate transport uniporter, mitochondrial | L-Glutamate [cytoplasm] => L-Glutamate [mitochondrion] | several | - | PAS_chr3_0434 | -
GLYC3Ptm: glycerol-3-phosphate shuttle | Glycerol 3-phosphate [cytoplasm] => Glycerol 3-phosphate [mitochondrion] | several | - | - | -
GLYt2m: glycine mitochondrial transport via proton symport | H+ [cytoplasm] + Glycine [cytoplasm] <=> H+ [mitochondrion] + Glycine [mitochondrion] | several | - | - | -
GTPt2m: GTP/GDP translocase, mitochondrial electroneutral | H+ [cytoplasm] + GTP [cytoplasm] + GDP [mitochondrion] => H+ [mitochondrion] + GDP [cytoplasm] + GTP [mitochondrion] | several | - | PAS_chr3_0255 | -
H2Otm: H2O transport, mitochondrial | H2O [cytoplasm] <=> H2O [mitochondrion] | several | - | - | -
HMGCOAtm: Hydroxymethylglutaryl-CoA reversible mitochondrial transport | Hydroxymethylglutaryl-CoA [cytoplasm] <=> Hydroxymethylglutaryl-CoA [mitochondrion] | several | - | - | -
IAMOHtm: isoamyl alcohol transport mitochondrial | Isoamyl alcohol [cytoplasm] <=> Isoamyl alcohol [mitochondrion] | several | - | - | -
IBUTOHtm: isobutyl alcohol transport mitochondrial | isobutyl alcohol [cytoplasm] <=> isobutyl alcohol [mitochondrion] | several | - | - | -
ID3ACALDtm: indole-3-acetaldehyde mitochondrial transport via diffusion | Indole-3-acetaldehyde [cytoplasm] <=> Indole-3-acetaldehyde [mitochondrion] | several | - | - | -
ILEtmi: Isoleucine transport from mitochondria to cytosol | L-Isoleucine [mitochondrion] => L-Isoleucine [cytoplasm] | several | - | - | -
IND3ETHtm: Tryptophol transport mitochondrial | Indole-3-ethanol [cytoplasm] <=> Indole-3-ethanol [mitochondrion] | several | - | - | -
IPDPtm: Isopentenyl diphosphate transport, mitochondrial | Isopentenyl diphosphate [cytoplasm] <=> Isopentenyl diphosphate [mitochondrion] | several | - | - | -
NH4tm: NH3 mitochondrial transport | Ammonium [cytoplasm] <=> Ammonium [mitochondrion] | several | - | - | -
O2tm: O2 transport diffusion | O2 [cytoplasm] <=> O2 [mitochondrion] | several | - | - | -
OAAt2m: oxaloacetate transport, mitochondrial | H+ [cytoplasm] + Oxaloacetate [cytoplasm] => H+ [mitochondrion] + Oxaloacetate [mitochondrion] | several | - | PAS_chr1-1_0081 | -
ORNt3m: ornithine mitochondrial transport via proton antiport | H+ [cytoplasm] + Ornithine [mitochondrion] <=> H+ [mitochondrion] + Ornithine [cytoplasm] | several | - | PAS_chr3_0100 | -
OXO2Ctm: 2-oxodicarboylate transporter, mitochondrial | 2-Oxoglutarate [mitochondrion] + Oxaloglutarate [cytoplasm] <=> 2-Oxoglutarate [cytoplasm] + Oxaloglutarate [mitochondrion] | several | - | PAS_chr3_0040 | -
PACALDtm: Phenylacetaldehyde transport mitochondrial | Phenylacetaldehyde [cytoplasm] <=> Phenylacetaldehyde [mitochondrion] | several | - | - | -
PANTtm: pantothenate mitochondrial transport | (R)-Pantoate [cytoplasm] <=> (R)-Pantoate [mitochondrion] | several | - | - | -
PAtm_PP: phosphatidate reversible transport, mitochondrial, yeast-specific | Phosphatidate, yeast-specific [cytoplasm] <=> Phosphatidate, yeast-specific [mitochondrion] | several | - | - | -
PENDPtm: all-trans-Pentaprenyl diphosphate transport, mitochondrial | all-trans-Pentaprenyl diphosphate [cytoplasm] <=> all-trans-Pentaprenyl diphosphate [mitochondrion] | several | - | - | -
PEtm_PP: phosphatidylethanolamine mitochondrial transport, yeast-specific | phosphatidylethanolamine, yeast-specific [cytoplasm] <=> phosphatidylethanolamine, yeast-specific [mitochondrion] | several | - | - | -
PIt2m: phosphate transporter, mitochondrial | H+ [cytoplasm] + Phosphate [cytoplasm] <=> H+ [mitochondrion] + Phosphate [mitochondrion] | several | - | PAS_chr1-4_0615 | -
PPPG9tm: protoporphyrinogen IX mitochondrial transport | Protoporphyrinogen IX [cytoplasm] <=> Protoporphyrinogen IX [mitochondrion] | several | - | - | -
PStm_PP: phosphatidylserine mitochondrial  transport, yeast-specific | phosphatidylserine, yeast-specific [cytoplasm] <=> phosphatidylserine, yeast-specific [mitochondrion] | several | - | - | -
SERt2m: serine mitochondrial transport via proton symport | H+ [cytoplasm] + L-Serine [cytoplasm] <=> H+ [mitochondrion] + L-Serine [mitochondrion] | several | - | - | -
THMPPt2m: Thiamine diphosphate transport, mitochondria | Thiamine diphosphate [cytoplasm] => Thiamine diphosphate [mitochondrion] | several | - | PAS_chr3_0756 | -
THRt2m: threonine mitochondrial transport via proton symport | H+ [cytoplasm] + L-Threonine [cytoplasm] <=> H+ [mitochondrion] + L-Threonine [mitochondrion] | several | - | - | -
TYRt2m: tyrosine mitochondrial transport via proton symport | H+ [cytoplasm] + L-Tyrosine [cytoplasm] <=> H+ [mitochondrion] + L-Tyrosine [mitochondrion] | several | - | - | -
UTPtm: UTP/UMP antiport | 2 H+ [cytoplasm] + UTP [cytoplasm] + UMP [mitochondrion] => 2 H+ [mitochondrion] + UMP [cytoplasm] + UTP [mitochondrion] | several | - | PAS_chr1-4_0423 | -
VALt2m: Valine reversible mitochondrial transport via proton symport | H+ [cytoplasm] + L-Valine [cytoplasm] <=> H+ [mitochondrion] + L-Valine [mitochondrion] | several | - | - | -
ASPGLU2m: Aspartate-glutamate transporter | L-Glutamate [cytoplasm] + L-Aspartate [mitochondrion] => L-Glutamate [mitochondrion] + L-Aspartate [cytoplasm] | several | - | PAS_chr3_0434 | -
ASPt2m: aspartate mitochondrial transport via proton symport | H+ [cytoplasm] + L-Aspartate [cytoplasm] => H+ [mitochondrion] + L-Aspartate [mitochondrion] | several | - | - | -
FE2utm: iron II uptake mitochondrial | Fe2+ [cytoplasm] => Fe2+ [mitochondrion] | several | - | - | -
FEtm: iron II transport | Fe2+ [mitochondrion] => Fe2+ [cytoplasm] | several | - | - | -
FRDcm: fumarate reductase, cytosolic/mitochondrial | Fumarate [cytoplasm] + FADH2 [mitochondrion] => Succinate [cytoplasm] + FAD [mitochondrion] | several | 1.3.5.1, 1.3.99.1 | PAS_chr3_0225 | -
SUCCtm: succinate transport, mitochondrial | Phosphate [mitochondrion] + Succinate [cytoplasm] => Phosphate [cytoplasm] + Succinate [mitochondrion] | several | - | PAS_chr4_0877 | -
SUCFUMtm: succinate-fumarate transport, mitochondrial | Succinate [cytoplasm] + Fumarate [mitochondrion] => Fumarate [cytoplasm] + Succinate [mitochondrion] | several | - | PAS_chr4_0877 or PAS_chr4_0688 | -